Lactobacillus apis strain LMG 26964 (Tjmoutinho/Lactobacillus): Valine, leucine and isoleucine degradation
Organism: Lactobacillus apis
4 reactions and 2 genes.
The model file names no subsystems; reactions are grouped by the subsystem or pathway that their identifiers have in BiGG, VMH, KEGG or MetaCyc, so a group may be only a fragment of its pathway.

1. L-Isoleucine:2-oxoglutarate aminotransferase (rxn01575_c), EC 2.6.1.42
   2-Oxoglutarate + L-Isoleucine <=> L-Glutamate + 3MOP  (cytosol)
   Genes: 303541_._6_._peg_._1357

2. L-Valine:2-oxoglutarate aminotransferase (rxn00903_c), EC 2.6.1.42, 2.6.1.6
   2-Oxoglutarate + L-Valine <=> L-Glutamate + 3-Methyl-2-oxobutanoate  (cytosol)
   Genes: 303541_._6_._peg_._1357

3. L-Leucine:2-oxoglutarate aminotransferase (rxn00806_c), EC 2.6.1.42, 2.6.1.6, 2.6.1.67
   2-Oxoglutarate + L-Leucine <=> L-Glutamate + 4MOP  (cytosol)
   Genes: 303541_._6_._peg_._1357

4. acetyl-CoA:propanoyl-CoA 2-C-acetyltransferase (rxn00676_c), EC 2.3.1.16, 2.3.1.9
   Acetyl-CoA + Propionyl-CoA <=> CoA + 2-Methylacetoacetyl-CoA  (cytosol)
   Genes: 303541_._6_._peg_._112